A KEGG organism pathway
Organism: Salmonella enterica subsp. enterica serovar Enteritidis OLF-SE1-1019-1 (Prokaryotes > Bacteria > Enterobacteria > Salmonella)
Derived from the reference map by orthology, which does not show that the pathway is active here.

Reactions
L-Aspartate => L-Asparagine. ATP + L-Aspartate + Ammonia <=> AMP + Diphosphate + L-Asparagine (R00483, EC 6.3.1.1). Catalysed by aspartate--ammonia ligase: IY59_19495.
L-Asparagine => L-Aspartate. L-Asparagine + H2O <=> L-Aspartate + Ammonia (R00485, EC 3.5.1.1). Catalysed by L-asparaginase: ansA (IY59_09255), ansB (IY59_15595), IY59_18085; L-asparaginase / beta-aspartyl-peptidase: IY59_04175.
3-Cyano-L-alanine => gamma-Glutamyl-beta-cyanoalanine. 3-Cyano-L-alanine + L-Glutamate <=> gamma-Glutamyl-beta-cyanoalanine + H2O (R03970, EC 2.3.2.2). Catalysed by gamma-glutamyltranspeptidase / glutathione hydrolase: ggt (IY59_17850).
3-Aminopropiononitrile => gamma-Glutamyl-beta-aminopropiononitrile. 3-Aminopropiononitrile + L-Glutamate <=> gamma-Glutamyl-beta-aminopropiononitrile + H2O (R03971, EC 2.3.2.2). Catalysed by gamma-glutamyltranspeptidase / glutathione hydrolase: ggt.
Dhurrin => (S)-4-Hydroxymandelonitrile. Dhurrin + H2O <=> (S)-4-Hydroxymandelonitrile + beta-D-Glucose (R10035, EC 3.2.1.21). Catalysed by beta-glucosidase: IY59_11220.
Glycine <=> L-Serine. 5,10-Methylenetetrahydrofolate + Glycine + H2O <=> Tetrahydrofolate + L-Serine (R00945, EC 2.1.2.1). Catalysed by glycine hydroxymethyltransferase: IY59_13195, glyA (IY59_20635).
Prunasin => Mandelonitrile. Prunasin + H2O <=> Mandelonitrile + D-Glucose (R02558, EC 3.2.1.21). Catalysed by beta-glucosidase: IY59_11220.
Amygdalin => Prunasin. Prunasin + D-Glucose <=> Amygdalin + H2O (R02985, EC 3.2.1.21). Catalysed by beta-glucosidase: IY59_11220.
Lotaustralin => (2R)-2-Hydroxy-2-methylbutanenitrile. Lotaustralin + H2O <=> (2R)-2-Hydroxy-2-methylbutanenitrile + beta-D-Glucose (R10039, EC 3.2.1.21). Catalysed by beta-glucosidase: IY59_11220.
Linamarin => Acetone cyanohydrin. Linamarin + H2O <=> Acetone cyanohydrin + beta-D-Glucose (R10040, EC 3.2.1.21). Catalysed by beta-glucosidase: IY59_11220.

This pathway is Cyanoamino acid metabolism - Salmonella enterica subsp. enterica serovar Enteritidis OLF-SE1-1019-1.
KEGG pathway senl00460
Class: Metabolism > Metabolism of other amino acids
